KT2440-Final (SBRG/Pseudomonas_putida_GEMs): Fatty acid biosynthesis
Organism: Pseudomonas putida KT2440
9 reactions and 7 genes.
The model file names no subsystems; reactions are grouped by the subsystem or pathway that their identifiers have in BiGG, VMH, KEGG or MetaCyc, so a group may be only a fragment of its pathway.

1. PE160 desaturase pe C160 pe C161d9 (DESATPE160), EC 1.14.19.1
   2 H+ + 2 Nicotinamide adenine dinucleotide phosphate - reduced + 2 O2 + Phosphatidylethanolamine (dihexadecanoyl, n-C16:0) → 4 H2O + 2 Nicotinamide adenine dinucleotide phosphate + Phosphatidylethanolamine (dihexadec-9enoyl, n-C16:1)  (cytosol)
   Genes: desA [PP_0217]

2. PG160 desaturase pg C160 pg C161d9 (DESATPG160), EC 1.14.19.1
   2 H+ + 2 Nicotinamide adenine dinucleotide phosphate - reduced + 2 O2 + Phosphatidylglycerol (dihexadecanoyl, n-C16:0) → 4 H2O + 2 Nicotinamide adenine dinucleotide phosphate + Phosphatidylglycerol (dihexadec-9-enoyl, n-C16:1)  (cytosol)
   Genes: desA [PP_0217]

3. Esterified fatty acid cistrans isomerase pe161 (PLCTI1)
   Phosphatidylethanolamine (dihexadec-9enoyl, n-C16:1) ⇌ Phosphatidylethanolamine dihexadec 9E enoyl n C161 trans  (periplasm)
   Genes: cti [PP_2376]

4. Esterified fatty acid cistrans isomerase pe181 (PLCTI2)
   Phosphatidylethanolamine (dioctadec-11-enoyl, n-C18:1) ⇌ Phosphatidylethanolamine dioctadec 11E enoyl n C181 trans  (periplasm)
   Genes: cti [PP_2376]

5. Esterified fatty acid cistrans isomerase pg161 (PLCTI3)
   Phosphatidylglycerol (dihexadec-9-enoyl, n-C16:1) ⇌ Phosphatidylglycerol dihexadec 9E enoyl n C161 trans  (periplasm)
   Genes: cti [PP_2376]

6. Esterified fatty acid cistrans isomerase pg181 (PLCTI4)
   Phosphatidylglycerol (dioctadec-11-enoyl, n-C18:1) ⇌ Phosphatidylglycerol dioctadec 11E enoyl n C181 trans  (periplasm)
   Genes: cti [PP_2376]

7. Esterified fatty acid cistrans isomerase clpn161 (PLCTI5)
   Cardiolipin (tetrahexadec-9-enoyl, n-C16:1) ⇌ Cardiolipin tetrahexadec 9E enoyl n C161 trans  (periplasm)
   Genes: cti [PP_2376]

8. Esterified fatty acid cistrans isomerase clpn181 (PLCTI6)
   Cardiolipin (tetraoctadec-11-enoyl, n-C18:1) ⇌ Cardiolipin tetraoctadec 11E enoyl n C181 trans  (periplasm)
   Genes: cti [PP_2376]

9. Fatty acid  CoA ligase  decanoate   peroxisomal (FACOAL100p), EC 6.2.1.3
   ATP + Coenzyme A + Decanoate (n-C10:0) → AMP + Decanoyl-CoA (n-C10:0CoA) + Diphosphate  (cytosol)
   Genes: PP_0763 or PP_3553 or pvdL [PP_4243] or fadD-I [PP_4549] or fadD-II [PP_4550]
   MetaNetX MNXR99141

Genes: desA, cti, PP_0763, PP_3553, pvdL, fadD-I, fadD-II